Citrate cycle (TCA cycle) in Helicobacter pylori (strain Lithuania75)
Subsystem of Path2Models BMID000000142168, a genome-scale metabolic model of Helicobacter pylori (strain Lithuania75). It holds 18 reactions and 15 genes.
The model assigns no subsystems; reactions are grouped by the KEGG pathway of their KEGG reaction, so a group may be only a fragment of its pathway. Arrows are two-way because the pipeline did not curate directions.

reaction | equation | compartment | EC | gene rule | PMID
oxalosuccinate carboxy-lyase (2-oxoglutarate-forming) | H(+) + oxalatosuccinate(3-) <-> CO(2) + 2-oxoglutarate | intracellular | 1.1.1.41, 1.1.1.42, 4.1.1.- | HPLT_00135 | -
2-oxoglutarate:ferredoxin oxidoreductase (decarboxylating) | 2 H(+) + CO(2) + 2 reduced ferredoxin + succinyl-CoA(5-) <-> CoA + 2 oxidized ferredoxin + 2-oxoglutarate | intracellular | 1.2.7.3 | HPLT_02930 or HPLT_02935 or HPLT_02940 or HPLT_02945 | -
Isocitrate:NAD+ oxidoreductase (decarboxylating) | NAD(+) + isocitrate(3-) <-> NADH(2-) + CO(2) + 2-oxoglutarate | intracellular | 1.1.1.286, 1.1.1.41 | HPLT_00135 | -
R00621 | 2 H(+) + 2-oxoglutarate + Thiamine diphosphate <-> CO(2) + 3-Carboxy-1-hydroxypropyl-ThPP | intracellular | 1.2.4.2 | HPLT_02930 or HPLT_02935 or HPLT_02940 or HPLT_02945 | -
R03316 | [Dihydrolipoyllysine-residue succinyltransferase] S-succinyldihydrolipoyllysine + Thiamine diphosphate <-> 3-Carboxy-1-hydroxypropyl-ThPP + Enzyme N6-(lipoyl)lysine | intracellular | 1.2.4.2 | HPLT_02930 or HPLT_02935 or HPLT_02940 or HPLT_02945 | -
enzyme N6-(dihydrolipoyl)lysine:NAD+ oxidoreductase | H(+) + NADH(2-) + Enzyme N6-(lipoyl)lysine <-> dihydrolipoylprotein + NAD(+) | intracellular | 1.8.1.4 | HPLT_02930 or HPLT_02935 or HPLT_02940 or HPLT_02945 or HPLT_05495 or HPLT_05500 or HPLT_05505 or HPLT_05510 | -
succinyl-CoA:enzyme N6-(dihydrolipoyl)lysine S-succinyltransferase | dihydrolipoylprotein + succinyl-CoA(5-) <-> CoA + [Dihydrolipoyllysine-residue succinyltransferase] S-succinyldihydrolipoyllysine | intracellular | 2.3.1.61 | HPLT_02930 or HPLT_02935 or HPLT_02940 or HPLT_02945 | -
acetyl-CoA:enzyme N6-(dihydrolipoyl)lysine S-acetyltransferase | dihydrolipoylprotein + acetyl-CoA(4-) <-> CoA + [Dihydrolipoyllysine-residue acetyltransferase] S-acetyldihydrolipoyllysine | intracellular | 2.3.1.12 | HPLT_05495 or HPLT_05500 or HPLT_05505 or HPLT_05510 | -
R03270 | H(+) + [Dihydrolipoyllysine-residue acetyltransferase] S-acetyldihydrolipoyllysine + Thiamine diphosphate <-> 2-Hydroxyethyl-ThPP + Enzyme N6-(lipoyl)lysine | intracellular | 1.2.4.1 | HPLT_05495 or HPLT_05500 or HPLT_05505 or HPLT_05510 | -
pyruvate:thiamin diphosphate acetaldehydetransferase (decarboxylating) | H(+) + H(+) + pyruvate + Thiamine diphosphate <-> CO(2) + 2-Hydroxyethyl-ThPP | intracellular | 1.2.4.1, 2.2.1.6, 4.1.1.1 | HPLT_05495 or HPLT_05500 or HPLT_05505 or HPLT_05510 | -
pyruvate:ferredoxin 2-oxidoreductase (CoA-acetylating) | H(+) + CO(2) + reduced ferredoxin + acetyl-CoA(4-) <-> CoA + oxidized ferredoxin + pyruvate | intracellular | 1.2.7.-, 1.2.7.1 | HPLT_05495 or HPLT_05500 or HPLT_05505 or HPLT_05510 | -
Isocitrate:NADP+ oxidoreductase | H(+) + oxalatosuccinate(3-) + NADPH <-> NADP(+) + isocitrate(3-) | intracellular | 1.1.1.42 | HPLT_00135 | -
isocitrate hydro-lyase (cis-aconitate-forming) | H2O + cis-aconitate(3-) <-> isocitrate(3-) | intracellular | 4.2.1.3 | HPLT_03930 | -
citrate hydro-lyase (cis-aconitate-forming) | H2O + cis-aconitate(3-) <-> citrate | intracellular | 4.2.1.3, 4.2.1.4 | HPLT_03930 | -
acetyl-CoA:oxaloacetate C-acetyltransferase (thioester-hydrolysing) | H2O + acetyl-CoA(4-) + oxaloacetate <-> H(+) + CoA + citrate | intracellular | 2.3.3.1, 2.3.3.3, 4.1.3.7 | HPLT_00130 | -
acetyl-CoA:oxaloacetate C-acetyltransferase [(pro-S)-carboxymethyl-forming, ADP-phosphorylating] | CoA + citrate + ATP <-> acetyl-CoA(4-) + oxaloacetate + ADP + phosphate | intracellular | 2.3.3.8, 4.1.3.6 | HPLT_00130 | -
Succinate:ubiquinone oxidoreductase | succinate(2-) + Ubiquinone <-> Ubiquinol + fumarate(2-) | intracellular | 1.3.5.1 | HPLT_01000 or HPLT_01005 or HPLT_01010 | -
(S)-malate hydro-lyase (fumarate-forming) | H2O + fumarate(2-) <-> (S)-malate | intracellular | 4.2.1.2 | HPLT_06655 | -